One subsystem of 1262887.0 (lanl/friendlyNets), a genome-scale metabolic model of Eubacterium sp. CAG:252: 11 reactions and 7 genes.
The model file names no subsystems; reactions are grouped by the subsystem or pathway that their identifiers have in BiGG, VMH, KEGG or MetaCyc, so a group may be only a fragment of its pathway.

reaction | equation | compartment | EC | gene rule | PMID
1-Deoxy-D-xylulose-5-phosphate isomeroreductase | 2-C-methyl-D-erythritol4-phosphate + NADP ⇌ 1-deoxy-D-xylulose5-phosphate + NADPH + H+ | cytosol | 1.1.1.267 | CDB68502.1 | -
CTP: 2-C-Methyl-D-erythritol 4-phosphate cytidylyltransferase | CTP + 2-C-methyl-D-erythritol4-phosphate → PPi + 4--cytidine5-diphospho-2-C-methyl-D-erythritol | cytosol | 2.7.7.60 | CDB67202.1 | -
ATP:4-(Cytidine 5'-diphospho)-2-C-methyl-D-erythritol 2-phosphotransferase | 4--cytidine5-diphospho-2-C-methyl-D-erythritol + ATP → ADP + H+ + 2-phospho-4--cytidine5-diphospho-2-C-methyl-D-erythritol | cytosol | 2.7.1.148 | CDB67282.1 | -
2-Phospho-4-(cytidine 5'-diphospho)-2-C-methyl-D-erythritol CMP-lyase (cyclizing) | 2-phospho-4--cytidine5-diphospho-2-C-methyl-D-erythritol ⇌ 2-C-methyl-D-erythritol2-4-cyclodiphosphate + CMP | cytosol | 4.6.1.12 | CDB67691.1 | -
(E)-4-hydroxy-3-methylbut-2-en-1-yl-diphosphate:oxidized ferredoxinoxidoreductase (hydrating) | 2 H+ + 2-C-methyl-D-erythritol2-4-cyclodiphosphate + 2 Reducedferredoxin → H2O + 1-Hydroxy-2-methyl-2-butenyl 4-diphosphate + 2 Oxidizedferredoxin | cytosol | 1.17.7.1 | - | -
1-hydroxy-2-methyl-2-(E)-butenyl 4-diphosphate reductase (dmpp) | 1-Hydroxy-2-methyl-2-butenyl 4-diphosphate + NADH + H+ → DMAPP + H2O + NAD | cytosol | 1.17.1.2 | CDB67954.1 | -
Dimethylallyl-diphosphate:isopentenyl-diphosphate | Isopentenyldiphosphate + DMAPP → PPi + H+ + Geranyldiphosphate | cytosol | 2.5.1.1 | - | -
Geranyl-diphosphate:isopentenyl-diphosphate geranyltrans-transferase | Geranyldiphosphate + Isopentenyldiphosphate → PPi + H+ + Farnesyldiphosphate | cytosol | 2.5.1.10 | CDB68392.1 | -
(2E,6E)-farnesyl-diphosphate:isopentenyl-diphosphate farnesyltranstransferase (adding 4 isopentenyl units) | 4 Isopentenyldiphosphate + Farnesyldiphosphate → 4 PPi + 4 H+ + all-trans-Heptaprenyl diphosphate | cytosol | 2.5.1.30 | CDB68573.1 | -
isopentenyl-diphosphate:NAD(P)+ oxidoreductase | NADPH + H+ + 1-Hydroxy-2-methyl-2-butenyl 4-diphosphate → H2O + NADP + Isopentenyldiphosphate | cytosol | 1.17.1.2 | CDB67954.1 | -
(2E,6E)-farnesyl-diphosphate:isopentenyl-diphosphate cistransferase (adding 8 isopentenyl units) | 7 Isopentenyldiphosphate + trans,trans,cis-Geranylgeranyl diphosphate → 7 PPi + 7 H+ + Bactoprenyl diphosphate | cytosol | 2.5.1.31 | - | -

Genes: CDB68502.1, CDB67691.1, CDB67282.1, CDB67954.1, CDB67202.1, CDB68392.1, CDB68573.1

Subsystem: Terpenoid backbone biosynthesis